34062.31 (emmamglass/PATHGENN): Valine, leucine and isoleucine biosynthesis
Organism: Faucicola osloensis
17 reactions and 11 genes.
The model file names no subsystems; reactions are grouped by the subsystem or pathway that their identifiers have in BiGG, VMH, KEGG or MetaCyc, so a group may be only a fragment of its pathway.
Identifiers like mos:AXE82_00750 are KEGG genes, often of other species, which seem to stand in for this genome's matching genes.

- NADP + 2,3-Dihydroxy-isovalerate ⇌ NADPH + H+ + 2-Oxo-3-hydroxyisovalerate in the cytosol. (R)-2,3-Dihydroxy-3-methylbutanoate:NADP+ oxidoreductase (EC 1.1.1.86), encoded by mos:AXE82_00750.
- (2S)-2-hydroxy-2-methyl-3-oxobutanoate ⇌ 2-Oxo-3-hydroxyisovalerate in the cytosol. (S)-2-Acetolactate methylmutase (EC 1.1.1.86, 5.4.99.3), encoded by mos:AXE82_00750.
- 2,3-Dihydroxy-3-methylvalerate + NADP ⇌ NADPH + H+ + (R)-3-Hydroxy-3-methyl-2-oxopentanoate in the cytosol. (R)-2,3-Dihydroxy-3-methylpentanoate:NADP+ oxidoreductase (EC 1.1.1.86), encoded by mos:AXE82_00750.
- 2-Aceto-2-hydroxybutanoate ⇌ (R)-3-Hydroxy-3-methyl-2-oxopentanoate in the cytosol. (S)-2-Aceto-2-hydroxybutanoate:NADP+ oxidoreductase (isomerizing) (EC 1.1.1.86, 5.4.99.3), encoded by mos:AXE82_00750.
- 3-Isopropylmalate ⇌ 2-Isopropylmaleate + H2O in the cytosol. Isopropylmalate Isomerase (EC 4.2.1.33), encoded by mos:AXE82_02975 or mos:AXE82_02970.
- 2-Isopropylmalate ⇌ H2O + 2-Isopropylmaleate in the cytosol. Isopropylmalate Isomerase (EC 4.2.1.33), encoded by mos:AXE82_02975 or mos:AXE82_02970.
- D-Citramalate ⇌ H2O + Citraconate in the cytosol. (R)-2-Methylmalate Hydro-Lyase (EC 4.2.1.35), encoded by mos:AXE82_02975 or mos:AXE82_02970.
- Citraconate + H2O ⇌ D-erythro-3-Methylmalate in the cytosol. 2-methylmaleate hydratase, encoded by mos:AXE82_02975 or mos:AXE82_02970.
- NAD + D-erythro-3-Methylmalate → NADH + CO2 + 2-Oxobutyrate in the cytosol. (2R,3S)-3-methylmalate:NAD+ oxidoreductase (EC 1.1.1.85), encoded by mos:AXE82_02985.
- Pyruvate + H+ + 2-Oxobutyrate ⇌ CO2 + 2-Aceto-2-hydroxybutanoate in the cytosol. Acetolactate Synthase (EC 2.2.1.6), encoded by mos:AXE82_00740 or mos:AXE82_00745.
- Pyruvate + L-Valine ⇌ L-Alanine + 3-Methyl-2-oxobutanoate in the cytosol. Valine--Pyruvate Aminotransferase (EC 2.6.1.66), encoded by mos:AXE82_09170 or mos:AXE82_06895.
- H2O + Acetyl-CoA + 3-Methyl-2-oxobutanoate → 2-Isopropylmalate + CoA + H+ in the cytosol. 2-Isopropylmalate Synthase (EC 2.3.3.13, 4.1.3.12), encoded by mos:AXE82_00095 or eame:GXP68_07385.
- 2 Pyruvate + H+ → CO2 + (2S)-2-hydroxy-2-methyl-3-oxobutanoate in the cytosol. (S)-2-acetolactate pyruvate-lyase (carboxylating) (EC 2.2.1.6, 4.1.3.18), encoded by mos:AXE82_00740 or mos:AXE82_00745.
- (2S)-2-hydroxy-2-methyl-3-oxobutanoate + NADPH + H+ ⇌ (2R)-2,3-dihydroxy-3-methylbutanoate + NADP in the cytosol. (R)-2,3-Dihydroxy-3-methylbutanoate:NADP+ oxidoreductase (isomerizing) (EC 1.1.1.86), encoded by mos:AXE82_00750.
- (2R)-2,3-dihydroxy-3-methylbutanoate → H2O + 3-Methyl-2-oxobutanoate in the cytosol. (R)-2,3-Dihydroxy-3-methylbutanoate hydro-lyase (EC 4.2.1.9), encoded by mos:AXE82_02560.
- NAD + 3-Isopropylmalate ⇌ 2-isopropyl-3-oxosuccinate + NADH + H+ in the cytosol. (2R,3S)-3-isopropylmalate:NAD+ oxidoreductase (EC 1.1.1.85), encoded by mos:AXE82_02985.
- 2,3-Dihydroxy-3-methylvalerate → H2O + 3MOP in the cytosol. Dihydroxy-Acid Dehydratase (EC 4.2.1.9), encoded by mos:AXE82_02560.